One subsystem of AGORA2 Blautia torques ERR1203943, a genome-scale metabolic model of Blautia torques ERR1203943, version 2.01: 12 reactions and 15 genes.

1. aspartate kinase, irreversible
   L-aspartate + ATP => 4-Phospho-L-aspartate + ADP  (cytosol)
   Genes: ERR1203943.contigs.RAST.CDS.2197 or ERR1203943.contigs.RAST.CDS.1588

2. aspartate-semialdehyde dehydrogenase, EC 1.2.1.11
   L-Aspartate 4-semialdehyde + NADP+ + phosphate <=> 4-Phospho-L-aspartate + H+ + NADPH  (cytosol)
   Genes: ERR1203943.contigs.RAST.CDS.2697

3. Glycine Hydroxymethyltransferase, Reversible, EC 2.1.2.1
   L-serine + 5,6,7,8-Tetrahydrofolate <=> Glycine + H2O + 5,10-Methylenetetrahydrofolate  (cytosol)
   Genes: ERR1203943.contigs.RAST.CDS.758

4. homoserine dehydrogenase (NADH), EC 1.1.1.3
   L-homoserine + NAD+ <=> L-Aspartate 4-semialdehyde + H+ + NADH  (cytosol)
   Genes: ERR1203943.contigs.RAST.CDS.332 or ERR1203943.contigs.RAST.CDS.1232

5. homoserine dehydrogenase (NADPH), EC 1.1.1.3
   L-homoserine + NADP+ <=> L-Aspartate 4-semialdehyde + H+ + NADPH  (cytosol)
   Genes: ERR1203943.contigs.RAST.CDS.1232 or ERR1203943.contigs.RAST.CDS.332

6. homoserine kinase, EC 2.7.1.39
   ATP + L-homoserine => ADP + H+ + O-phosphonato-L-homoserine(2-)  (cytosol)
   Genes: ERR1203943.contigs.RAST.CDS.2077

7. Threonine Synthase, EC 4.2.3.1
   H2O + O-phosphonato-L-homoserine(2-) => phosphate + L-threonine  (cytosol)
   Genes: ERR1203943.contigs.RAST.CDS.2695

8. Threonine aldolase
   L-threonine => Acetaldehyde + Glycine  (cytosol)
   Genes: ERR1203943.contigs.RAST.CDS.1016

9. L-threonine dehydrogenase, EC 1.1.1.103
   NAD+ + L-threonine => L-2-amino-3-oxobutanoic acid + H+ + NADH  (cytosol)
   Genes: ERR1203943.contigs.RAST.CDS.1419

10. L-Threonine Deaminase, EC 4.3.1.19
   L-threonine => 2-Oxobutanoate + Ammonium  (cytosol)
   Genes: ERR1203943.contigs.RAST.CDS.2377

11. 3-Phospho-D-glycerateNAD+ 2-oxidoreductase, EC 1.1.1.95
   3-Phospho-D-glycerate + NAD+ <=> 3-phosphonatooxypyruvate(3-) + H+ + NADH  (cytosol)
   Genes: ERR1203943.contigs.RAST.CDS.140 or ERR1203943.contigs.RAST.CDS.1342 or ERR1203943.contigs.RAST.CDS.1920

12. Phosphoserine Transaminase, EC 2.6.1.52
   3-phosphonatooxypyruvate(3-) + L-glutamate => 2-Oxoglutarate + O-Phospho-L-serine  (cytosol)
   Genes: ERR1203943.contigs.RAST.CDS.141

Genes: ERR1203943.contigs.RAST.CDS.2697, ERR1203943.contigs.RAST.CDS.2197, ERR1203943.contigs.RAST.CDS.1588, ERR1203943.contigs.RAST.CDS.758, ERR1203943.contigs.RAST.CDS.332, ERR1203943.contigs.RAST.CDS.1232, ERR1203943.contigs.RAST.CDS.2077, ERR1203943.contigs.RAST.CDS.140, ERR1203943.contigs.RAST.CDS.1342, ERR1203943.contigs.RAST.CDS.1920, ERR1203943.contigs.RAST.CDS.141, ERR1203943.contigs.RAST.CDS.1016, ERR1203943.contigs.RAST.CDS.1419, ERR1203943.contigs.RAST.CDS.2377, ERR1203943.contigs.RAST.CDS.2695

Subsystem: Glycine, serine, alanine, and threonine metabolism